Organism: Homo sapiens
Category: Metabolic

Description
A triglyceride (TG, triacylglycerol, TAG, or triacylglyceride) is an ester derived from glycerol and three fatty acids. Triglycerides are the main constituents of body fat in humans and other animals, as well as vegetable fat. They are also present in the blood to enable the bidirectional transference of adipose fat and blood glucose from the liver, and are a major component of human skin oils. (Wikipedia) De novo biosynthesis of triglycerides is also known as the phosphatidic acid pathway, and it is mainly associated with the liver and adipose tissue. All membrane-localized enzymes are coloured dark green in the image. First, dihydroxyacetone phosphate (or glycerone phosphate) from glycolysis is used by the cytosolic enzyme glycerol-3-phosphate dehydrogenase [NAD(+)] to synthesize sn-glycerol 3-phosphate. Second, the mitochondrial outer membrane enzyme glycerol-3-phosphate acyltransferase esterifies an acyl-group to the sn-1 position of sn-glycerol 3-phosphate to form 1-acyl-sn-glycerol 3-phosphate (lysophosphatidic acid or LPA). The next three steps are localized to the endoplasmic reticulum membrane. The enzyme 1-acyl-sn-glycerol-3-phosphate acyltransferase converts LPA into phosphatidic acid (1,2-diacyl-sn-glycerol 3-phosphate) by esterifying an acyl-group to the sn-2 position of the glycerol backbone. Next, magnesium-dependent phosphatidate phosphatase catalyzes the conversion of phosphatidic acid into diacylglycerol. Last, the enzyme diacylglycerol O-acyltransferase synthesizes triacylglycerol from diacylglycerol and a fatty acyl-CoA.

Steps
1. NADH + Dihydroxyacetone phosphate + Hydrogen Ion => NAD + Glycerol 3-phosphate; catalyst: Glycerol-3-phosphate dehydrogenase [NAD(+)], cytoplasmic (GPD1)
2. Anteisopentacosanoyl-CoA + Glycerol 3-phosphate => Coenzyme A + LPA(a-25:0/0:0); catalyst: Glycerol-3-phosphate acyltransferase 1, mitochondrial (GPAM)
3. LPA(a-25:0/0:0) + Decanoyl-CoA => Coenzyme A + PA(a-25:0/10:0); catalyst: 1-acyl-sn-glycerol-3-phosphate acyltransferase alpha (AGPAT1)
4. Water + PA(a-25:0/10:0) => DG(a-25:0/10:0/0:0) + Phosphate; catalyst: Phosphatidate phosphatase LPIN1 (LPIN1)
5. DG(a-25:0/10:0/0:0) + Isotetradecanoyl-CoA => Coenzyme A + TG(a-25:0/10:0/i-14:0); catalyst: Diacylglycerol O-acyltransferase 1 (DGAT1)

Linked pathways
Glycolysis via Dihydroxyacetone phosphate

Proteins
Glycerol-3-phosphate acyltransferase 1, mitochondrial (GPAM, Q9HCL2); Glycerol-3-phosphate dehydrogenase [NAD(+)], cytoplasmic (GPD1, P21695); 1-acyl-sn-glycerol-3-phosphate acyltransferase alpha (AGPAT1, Q99943); Diacylglycerol O-acyltransferase 1 (DGAT1, O75907); Phosphatidate phosphatase LPIN1 (LPIN1, Q14693)

Metabolites
Anteisopentacosanoyl-CoA; Coenzyme A; DG(a-25:0/10:0/0:0); Decanoyl-CoA; Dihydroxyacetone phosphate; Glycerol 3-phosphate; Hydrogen Ion; Isotetradecanoyl-CoA; LPA(a-25:0/0:0); NAD; NADH; PA(a-25:0/10:0); Phosphate; TG(a-25:0/10:0/i-14:0); Water

References
PMID 18238778, PMID 21873652, PMID 16214399, PMID 8944226, PMID 24549054, PMID 7772607, PMID 14702039, PMID 17974005

Pathway: De Novo Triacylglycerol Biosynthesis TG(a-25:0/10:0/i-14:0) (SMP0038754, PW039658)